A KEGG organism pathway
Organism: Edwardsiella anguillarum (Prokaryotes > Bacteria > Enterobacteria > Edwardsiella)
Projected from a reference pathway through KEGG orthologs, so not all of it need apply to this organism.

Reaction sequence 1
Step 1: ADP => dADP. dADP + Thioredoxin disulfide + H2O <=> Thioredoxin + ADP (R02017, EC 1.17.4.1). Catalysed by ribonucleoside-diphosphate reductase alpha chain: nrdA (ETEE_0361); ribonucleoside-diphosphate reductase beta chain: nrdB (ETEE_0362).
Step 2: dADP <=> dATP. ATP + dADP <=> ADP + dATP (R01137, EC 2.7.4.6). Catalysed by nucleoside-diphosphate kinase: ndk (ETEE_1025).
Step 3: New starting compound: GDP => dGDP. dGDP + Thioredoxin disulfide + H2O <=> GDP + Thioredoxin (R02019, EC 1.17.4.1). Catalysed by ribonucleoside-diphosphate reductase alpha chain: nrdA; ribonucleoside-diphosphate reductase beta chain: nrdB.
Step 4: dGDP <=> dGTP. ATP + dGDP <=> ADP + dGTP (R01857, EC 2.7.4.6). Catalysed by nucleoside-diphosphate kinase: ndk.
Step 5: New starting compound: CDP => dCDP. dCDP + Thioredoxin disulfide + H2O <=> Thioredoxin + CDP (R02024, EC 1.17.4.1). Catalysed by ribonucleoside-diphosphate reductase alpha chain: nrdA; ribonucleoside-diphosphate reductase beta chain: nrdB.
Step 6: dCDP <=> dCTP. ATP + dCDP <=> ADP + dCTP (R02326, EC 2.7.4.6). Catalysed by nucleoside-diphosphate kinase: ndk.
Step 7: New starting compound: UDP <=> dUDP. dUDP + Thioredoxin disulfide + H2O <=> Thioredoxin + UDP (R02018, EC 1.17.4.1). Catalysed by ribonucleoside-diphosphate reductase alpha chain: nrdA; ribonucleoside-diphosphate reductase beta chain: nrdB.
Step 8: dUDP <=> dUTP. ATP + dUDP <=> ADP + dUTP (R02331, EC 2.7.4.6). Catalysed by nucleoside-diphosphate kinase: ndk.

Reaction sequence 2
Step 1: UDP <=> dUDP. Reaction R02018 (nrdA, nrdB), as in step 7 of reaction sequence 1.
Step 2: dUDP <=> dUTP. Reaction R02331 (ndk), as in step 8 of reaction sequence 1.
Step 3: dUTP => dUMP. dUTP + H2O <=> dUMP + Diphosphate (R02100, EC 3.6.1.23). Catalysed by dUTP diphosphatase: dut (ETEE_1823).
Step 4: dUMP => dTMP. dUMP + 5,10-Methylenetetrahydrofolate <=> Dihydrofolate + dTMP (R02101, EC 2.1.1.45). Catalysed by thymidylate synthase: thyA (ETEE_2468), ETEE_2922.
Step 5: dTMP => dTDP. ATP + dTMP <=> ADP + dTDP (R02094, EC 2.7.4.9). Catalysed by dTMP kinase: tmk (ETEE_0084).
Step 6: dTDP <=> dTTP. ATP + dTDP <=> ADP + dTTP (R02093, EC 2.7.4.6). Catalysed by nucleoside-diphosphate kinase: ndk.

Reaction sequence 3
Step 1: IMP => Xanthosine 5'-phosphate. IMP + NAD+ + H2O <=> Xanthosine 5'-phosphate + NADH + H+ (R01130, EC 1.1.1.205). Catalysed by IMP dehydrogenase: guaB (ETEE_1005).
Step 2: Xanthosine 5'-phosphate => GMP. ATP + Xanthosine 5'-phosphate + Ammonia <=> AMP + Diphosphate + GMP (R01230, EC 6.3.5.2). Catalysed by GMP synthase (glutamine-hydrolysing): guaA (ETEE_1004). Alternatively: ATP + Xanthosine 5'-phosphate + L-Glutamine + H2O <=> AMP + Diphosphate + GMP + L-Glutamate (R01231, EC 6.3.5.2). Catalysed by GMP synthase (glutamine-hydrolysing): guaA.
Step 3: GMP <=> GDP. ATP + GMP <=> ADP + GDP (R00332, EC 2.7.4.8). Catalysed by guanylate kinase: gmk (ETEE_1816).
Step 4: GDP <=> GTP. ATP + GDP <=> ADP + GTP (R00330, EC 2.7.4.6). Catalysed by nucleoside-diphosphate kinase: ndk.

Reaction sequence 4
Step 1: UMP <=> UDP. ATP + UMP <=> ADP + UDP (R00158, EC 2.7.4.22). Catalysed by uridylate kinase: pyrH (ETEE_2500).
Step 2: UDP <=> UTP. ATP + UDP <=> ADP + UTP (R00156, EC 2.7.4.6). Catalysed by nucleoside-diphosphate kinase: ndk.
Step 3: UTP => CTP. ATP + UTP + Ammonia <=> ADP + Orthophosphate + CTP (R00571, EC 6.3.4.2). Catalysed by CTP synthase: pyrG (ETEE_0816). Alternatively: ATP + UTP + L-Glutamine + H2O <=> ADP + Orthophosphate + CTP + L-Glutamate (R00573, EC 6.3.4.2). Catalysed by CTP synthase: pyrG.
Step 4: CTP <=> CDP. ATP + CDP <=> ADP + CTP (R00570, EC 2.7.4.6). Catalysed by nucleoside-diphosphate kinase: ndk.

Reaction sequence 5 (genes listed for only part of it)
Step 1: AMP => IMP. Reaction R00181. No gene is listed for this step.
Step 2: IMP => Inosine. IMP + H2O <=> Inosine + Orthophosphate (R01126, EC 3.1.3.5, 3.1.3.-). Catalysed by 5'-nucleotidase: ETEE_0720; 5'/3'-nucleotidase: surE (ETEE_1099); 5'-nucleotidase / UDP-sugar diphosphatase: ushA (ETEE_2978); GMP/IMP 5'-nucleotidase: ETEE_1498.
Step 3: From the substrate of step 1: AMP => Adenosine. AMP + H2O <=> Adenosine + Orthophosphate (R00183, EC 3.1.3.5). Catalysed by 5'-nucleotidase: ETEE_0720; 5'/3'-nucleotidase: surE; 5'-nucleotidase / UDP-sugar diphosphatase: ushA.
Step 4: Adenosine => Inosine. Adenosine + H2O <=> Inosine + Ammonia (R01560, EC 3.5.4.4). Catalysed by adenosine deaminase: add (ETEE_3752); purine-nucleoside/S-methyl-5'-thioadenosine phosphorylase / adenosine deaminase: ETEE_1051.
Step 5: Inosine <=> Hypoxanthine. Inosine + Orthophosphate <=> Hypoxanthine + alpha-D-Ribose 1-phosphate (R01863, EC 2.4.2.1). Catalysed by purine-nucleoside phosphorylase: xapA (ETEE_0957), punA (ETEE_4067); purine-nucleoside phosphorylase: deoD (ETEE_2249); purine-nucleoside/S-methyl-5'-thioadenosine phosphorylase / adenosine deaminase: ETEE_1051; purine/pyrimidine-nucleoside phosphorylase: yaiE (ETEE_3015).
Step 6: Hypoxanthine => Xanthine. Hypoxanthine + NAD+ + H2O <=> Xanthine + NADH + H+ (R01768, EC 1.17.1.4). Catalysed by xanthine dehydrogenase molybdenum-binding subunit: ygeS (ETEE_2352); xanthine dehydrogenase FAD-binding subunit: ygeT (ETEE_2351); xanthine dehydrogenase iron-sulfur-binding subunit: ygeU (ETEE_2350).
Step 7: Xanthine => Urate. Xanthine + NAD+ + H2O <=> Urate + NADH + H+ (R02103, EC 1.17.1.4). Catalysed by xanthine dehydrogenase molybdenum-binding subunit: ygeS; xanthine dehydrogenase FAD-binding subunit: ygeT; xanthine dehydrogenase iron-sulfur-binding subunit: ygeU.

Reaction sequence 6
Step 1: IMP => N6-(1,2-Dicarboxyethyl)-AMP. GTP + IMP + L-Aspartate <=> GDP + Orthophosphate + N6-(1,2-Dicarboxyethyl)-AMP (R01135, EC 6.3.4.4). Catalysed by adenylosuccinate synthase: purA (ETEE_2113).
Step 2: N6-(1,2-Dicarboxyethyl)-AMP => AMP. N6-(1,2-Dicarboxyethyl)-AMP <=> Fumarate + AMP (R01083, EC 4.3.2.2). Catalysed by adenylosuccinate lyase: purB (ETEE_0044).
Step 3: AMP <=> ADP. ATP + AMP <=> 2 ADP (R00127, EC 2.7.4.3). Catalysed by adenylate kinase: adk (ETEE_2969).
Step 4: ADP <=> ATP. ATP + NDP <=> ADP + Nucleoside triphosphate (R00331, EC 2.7.4.6). Catalysed by nucleoside-diphosphate kinase: ndk.

Reaction sequence 7
Step 1: GMP => Guanosine. GMP + H2O <=> Guanosine + Orthophosphate (R01227, EC 3.1.3.5, 3.1.3.-). Catalysed by 5'-nucleotidase: ETEE_0720; 5'/3'-nucleotidase: surE; 5'-nucleotidase / UDP-sugar diphosphatase: ushA; GMP/IMP 5'-nucleotidase: ETEE_1498.
Step 2: Guanosine <=> Guanine. Guanosine + Orthophosphate <=> Guanine + alpha-D-Ribose 1-phosphate (R02147, EC 2.4.2.1). Catalysed by purine-nucleoside phosphorylase: xapA, punA; purine-nucleoside phosphorylase: deoD; purine-nucleoside/S-methyl-5'-thioadenosine phosphorylase / adenosine deaminase: ETEE_1051; purine/pyrimidine-nucleoside phosphorylase: yaiE.
Step 3: Guanine => Xanthine. Guanine + H2O <=> Xanthine + Ammonia (R01676, EC 3.5.4.3). Catalysed by guanine deaminase: guaD (ETEE_1393), guaD (ETEE_2734).
Step 4: Xanthine => Urate. Reaction R02103 (ygeS, ygeT, ygeU), as in step 7 of reaction sequence 5.

Further reactions
* AMP => Adenine. AMP + H2O <=> Adenine + D-Ribose 5-phosphate (R00182, EC 3.2.2.4). Catalysed by AMP nucleosidase: amn (ETEE_3921); pyrimidine/purine-5'-nucleotide nucleosidase: ETEE_2488.
* Adenine <=> AMP. AMP + Diphosphate <=> Adenine + 5-Phospho-alpha-D-ribose 1-diphosphate (R00190, EC 2.4.2.7). Catalysed by adenine phosphoribosyltransferase: apt (ETEE_2963).
* Adenine => Hypoxanthine. Adenine + H2O <=> Hypoxanthine + Ammonia (R01244, EC 3.5.4.2). Catalysed by adenine deaminase: ade (ETEE_1770).
* Hypoxanthine => IMP. IMP + Diphosphate <=> Hypoxanthine + 5-Phospho-alpha-D-ribose 1-diphosphate (R01132, EC 2.4.2.8). Catalysed by hypoxanthine phosphoribosyltransferase: hprT (ETEE_2436).
* GMP => IMP. IMP + Ammonia + NADP+ <=> GMP + NADPH + H+ (R01134, EC 1.7.1.7). Catalysed by GMP reductase: guaC (ETEE_2418).
* dGTP => Deoxyguanosine. dGTP + H2O <=> Deoxyguanosine + Triphosphate (R01856, EC 3.1.5.1). Catalysed by dGTPase: dgt (ETEE_0950).
* dGMP => Deoxyguanosine. dGMP + H2O <=> Deoxyguanosine + Orthophosphate (R01968, EC 3.1.3.5, 3.1.3.89). Catalysed by 5'-nucleotidase: ETEE_0720; 5'/3'-nucleotidase: surE; 5'-deoxynucleotidase: yfbR (ETEE_0416); 5'-nucleotidase / UDP-sugar diphosphatase: ushA.
* Deoxyguanosine <=> Guanine. Deoxyguanosine + Orthophosphate <=> Guanine + 2-Deoxy-D-ribose 1-phosphate (R01969, EC 2.4.2.1). Catalysed by purine-nucleoside phosphorylase: xapA, punA; purine-nucleoside phosphorylase: deoD.
* Guanine => GMP. GMP + Diphosphate <=> Guanine + 5-Phospho-alpha-D-ribose 1-diphosphate (R01229, EC 2.4.2.22, 2.4.2.8). Catalysed by hypoxanthine phosphoribosyltransferase: hprT; xanthine phosphoribosyltransferase: ETEE_2557.
* dGMP <=> dGDP. ATP + dGMP <=> ADP + dGDP (R02090, EC 2.7.4.8). Catalysed by guanylate kinase: gmk.
* CMP => Cytosine. CMP + H2O <=> Cytosine + D-Ribose 5-phosphate (R00510, EC 3.2.2.10). Catalysed by pyrimidine/purine-5'-nucleotide nucleosidase: ETEE_2488.
* Cytosine => Uracil. Cytosine + H2O <=> Uracil + Ammonia (R00974, EC 3.5.4.1). Catalysed by cytosine/creatinine deaminase: codA (ETEE_1480).
* Uracil => UMP. UMP + Diphosphate <=> Uracil + 5-Phospho-alpha-D-ribose 1-diphosphate (R00966, EC 2.4.2.9). Catalysed by uracil phosphoribosyltransferase: upp (ETEE_3031).
* UMP => Uridine. UMP + H2O <=> Uridine + Orthophosphate (R00963, EC 3.1.3.5, 3.1.3.-). Catalysed by 5'-nucleotidase: ETEE_0720; 5'/3'-nucleotidase: surE; pyrimidine 5'-nucleotidase: yjjG (ETEE_2878); 5'-nucleotidase / UDP-sugar diphosphatase: ushA.
* Uridine => UMP. ATP + Uridine <=> ADP + UMP (R00964, EC 2.7.1.48). Catalysed by uridine kinase: udk (ETEE_3131).
* UMP => Uracil. UMP + H2O <=> Uracil + D-Ribose 5-phosphate (R12955, EC 3.2.2.10). Catalysed by pyrimidine/purine-5'-nucleotide nucleosidase: ETEE_2488.
* Uridine => UMP. GTP + Uridine <=> GDP + UMP (R00968, EC 2.7.1.48). Catalysed by uridine kinase: udk.
* Uridine => Uracil. Uridine + H2O <=> Uracil + D-Ribose (R01080, EC 3.2.2.3, 3.2.2.8). Catalysed by pyrimidine-specific ribonucleoside hydrolase: ETEE_0736, ETEE_0737.
* Uridine <=> Uracil. Uridine + Orthophosphate <=> Uracil + alpha-D-Ribose 1-phosphate (R01876, EC 2.4.2.2, 2.4.2.3). Catalysed by uridine phosphorylase: ETEE_1212, udp (ETEE_1904); purine/pyrimidine-nucleoside phosphorylase: yaiE.
* CMP => Cytidine. CMP + H2O <=> Cytidine + Orthophosphate (R00511, EC 3.1.3.5, 3.1.3.-). Catalysed by 5'-nucleotidase: ETEE_0720; 5'/3'-nucleotidase: surE; pyrimidine 5'-nucleotidase: yjjG; 5'-nucleotidase / UDP-sugar diphosphatase: ushA.
* Cytidine => CMP. ATP + Cytidine <=> ADP + CMP (R00513, EC 2.7.1.48). Catalysed by uridine kinase: udk.
* CMP <=> CDP. ATP + CMP <=> ADP + CDP (R00512, EC 2.7.4.25). Catalysed by CMP/dCMP kinase: cmk (ETEE_0162).
* Cytidine => CMP. GTP + Cytidine <=> GDP + CMP (R00517, EC 2.7.1.48). Catalysed by uridine kinase: udk.
* Cytidine => Uridine. Cytidine + H2O <=> Uridine + Ammonia (R01878, EC 3.5.4.5). Catalysed by cytidine deaminase: cdd (ETEE_3112).
* Cytidine => Cytosine. Cytidine + H2O <=> Cytosine + D-Ribose (R02137, EC 3.2.2.8). Catalysed by pyrimidine-specific ribonucleoside hydrolase: ETEE_0736, ETEE_0737.
* Cytidine <=> Cytosine. Cytidine + Orthophosphate <=> Cytosine + alpha-D-Ribose 1-phosphate (R02296, EC 2.4.2.2). Catalysed by purine/pyrimidine-nucleoside phosphorylase: yaiE.
* dCTP => dCMP. dCTP + H2O <=> dCMP + Diphosphate (R01668, EC 3.6.1.65). Catalysed by (d)CTP diphosphatase: ETEE_3499.
* dUMP => dUDP. ATP + dUMP <=> ADP + dUDP (R02098, EC 2.7.4.9). Catalysed by dTMP kinase: tmk.
* dUMP => Deoxyuridine. dUMP + H2O <=> Deoxyuridine + Orthophosphate (R02102, EC 3.1.3.5, 3.1.3.89, 3.1.3.-). Catalysed by 5'-nucleotidase: ETEE_0720; 5'/3'-nucleotidase: surE; 5'-deoxynucleotidase: yfbR; pyrimidine 5'-nucleotidase: yjjG; 5'-nucleotidase / UDP-sugar diphosphatase: ushA.
* Deoxyuridine => dUMP. ATP + Deoxyuridine <=> ADP + dUMP (R02099, EC 2.7.1.21). Catalysed by thymidine kinase: tdk (ETEE_3510).
* dCMP => Deoxycytidine. dCMP + H2O <=> Deoxycytidine + Orthophosphate (R01664, EC 3.1.3.5, 3.1.3.89, 3.1.3.-). Catalysed by 5'-nucleotidase: ETEE_0720; 5'/3'-nucleotidase: surE; 5'-deoxynucleotidase: yfbR; pyrimidine 5'-nucleotidase: yjjG; 5'-nucleotidase / UDP-sugar diphosphatase: ushA.
* dCMP <=> dCDP. ATP + dCMP <=> ADP + dCDP (R01665, EC 2.7.4.25). Catalysed by CMP/dCMP kinase: cmk.
* Deoxycytidine => Deoxyuridine. Deoxycytidine + H2O <=> Deoxyuridine + Ammonia (R02485, EC 3.5.4.5). Catalysed by cytidine deaminase: cdd.
* dCTP => dUTP. dCTP + H2O <=> dUTP + Ammonia (R02325, EC 3.5.4.13). Catalysed by dCTP deaminase: dcd (ETEE_3133).
* dTMP => Thymidine. dTMP + H2O <=> Thymidine + Orthophosphate (R01569, EC 3.1.3.5, 3.1.3.89, 3.1.3.-). Catalysed by 5'-nucleotidase: ETEE_0720; 5'/3'-nucleotidase: surE; 5'-deoxynucleotidase: yfbR; pyrimidine 5'-nucleotidase: yjjG; 5'-nucleotidase / UDP-sugar diphosphatase: ushA.
* Thymidine => dTMP. ATP + Thymidine <=> ADP + dTMP (R01567, EC 2.7.1.21). Catalysed by thymidine kinase: tdk.
* dTMP => Thymine. dTMP + H2O <=> Thymine + 2-Deoxy-D-ribose 1-phosphate (R12956, EC 3.2.2.10). Catalysed by pyrimidine/purine-5'-nucleotide nucleosidase: ETEE_2488.
* Thymidine <=> Thymine. Thymidine + Orthophosphate <=> Thymine + 2-Deoxy-D-ribose 1-phosphate (R01570, EC 2.4.2.2, 2.4.2.4). Catalysed by thymidine phosphorylase: deoA (ETEE_2247); purine/pyrimidine-nucleoside phosphorylase: yaiE.
* dTTP => dTMP. dTTP + H2O <=> dTMP + Diphosphate (R11323, EC 3.6.1.9, 3.6.1.-). Catalysed by nucleoside triphosphate diphosphatase: mazG (ETEE_0817); nucleoside triphosphate pyrophosphatase: ETEE_1326.
* Inosine <=> IMP. ATP + Inosine <=> ADP + IMP (R01131, EC 2.7.1.73). Catalysed by inosine kinase: gsk (ETEE_2971).
* Adenosine <=> Adenine. Adenosine + Orthophosphate <=> Adenine + alpha-D-Ribose 1-phosphate (R01561, EC 2.4.2.1). Catalysed by purine-nucleoside phosphorylase: xapA, punA; purine-nucleoside phosphorylase: deoD; purine-nucleoside/S-methyl-5'-thioadenosine phosphorylase / adenosine deaminase: ETEE_1051; purine/pyrimidine-nucleoside phosphorylase: yaiE.
* Xanthine => Xanthosine 5'-phosphate. Xanthosine 5'-phosphate + Diphosphate <=> Xanthine + 5-Phospho-alpha-D-ribose 1-diphosphate (R02142, EC 2.4.2.22, 2.4.2.8). Catalysed by hypoxanthine phosphoribosyltransferase: hprT; xanthine phosphoribosyltransferase: ETEE_2557.
* Xanthosine 5'-phosphate => Xanthosine. Xanthosine 5'-phosphate + H2O <=> Xanthosine + Orthophosphate (R02719, EC 3.1.3.5). Catalysed by 5'-nucleotidase: ETEE_0720; 5'/3'-nucleotidase: surE; 5'-nucleotidase / UDP-sugar diphosphatase: ushA.
* Xanthosine <=> Xanthine. Xanthosine + Orthophosphate <=> Xanthine + alpha-D-Ribose 1-phosphate (R02297, EC 2.4.2.1). Catalysed by purine-nucleoside phosphorylase: xapA, punA; purine-nucleoside phosphorylase: deoD; purine/pyrimidine-nucleoside phosphorylase: yaiE.
* ATP => AMP. ATP + H2O <=> AMP + Diphosphate (R00087, EC 3.6.1.9). Catalysed by nucleoside triphosphate diphosphatase: mazG.
* ATP => dATP. ATP + Formate <=> dATP + CO2 + H2O (R11634, EC 1.1.98.6). Catalysed by ribonucleoside-triphosphate reductase (formate): nrdD (ETEE_2184).
* GTP => GMP. GTP + H2O <=> GMP + Diphosphate (R00426, EC 3.6.1.9). Catalysed by nucleoside triphosphate diphosphatase: mazG.
* GTP => dGTP. GTP + Formate <=> dGTP + CO2 + H2O (R11633, EC 1.1.98.6). Catalysed by ribonucleoside-triphosphate reductase (formate): nrdD.
* UTP => UMP. UTP + H2O <=> UMP + Diphosphate (R00662, EC 3.6.1.9, 3.6.1.-). Catalysed by nucleoside triphosphate diphosphatase: mazG; nucleoside triphosphate pyrophosphatase: ETEE_1326; UTP pyrophosphatase: ETEE_2204.
* UTP => dUTP. UTP + Formate <=> dUTP + CO2 + H2O (R11635, EC 1.1.98.6). Catalysed by ribonucleoside-triphosphate reductase (formate): nrdD.
* CTP => CMP. CTP + H2O <=> CMP + Diphosphate (R00515, EC 3.6.1.65, 3.6.1.9, 3.6.1.-). Catalysed by nucleoside triphosphate diphosphatase: mazG; nucleoside triphosphate pyrophosphatase: ETEE_1326; (d)CTP diphosphatase: ETEE_3499.
* CTP => dCTP. CTP + Formate <=> dCTP + CO2 + H2O (R11636, EC 1.1.98.6). Catalysed by ribonucleoside-triphosphate reductase (formate): nrdD.
* Guanosine <=> GMP. ATP + Guanosine <=> ADP + GMP (R01228, EC 2.7.1.73). Catalysed by inosine kinase: gsk.
* XTP => Xanthosine 5'-phosphate. XTP + H2O <=> Xanthosine 5'-phosphate + Diphosphate (R02720, EC 3.6.1.66). Catalysed by XTP/dITP diphosphohydrolase: rdgB (ETEE_2026).
* dIDP <=> dITP. ATP + dIDP <=> ADP + dITP (R03530, EC 2.7.4.6). Catalysed by nucleoside-diphosphate kinase: ndk.
* dITP => 2'-Deoxyinosine 5'-phosphate. dITP + H2O <=> 2'-Deoxyinosine 5'-phosphate + Diphosphate (R03531, EC 3.6.1.66). Catalysed by XTP/dITP diphosphohydrolase: rdgB.
* 2'-Deoxyinosine 5'-phosphate => Deoxyinosine. 2'-Deoxyinosine 5'-phosphate + H2O <=> Deoxyinosine + Orthophosphate (R12958, EC 3.1.3.5, 3.1.3.89). Catalysed by 5'-nucleotidase: ETEE_0720; 5'/3'-nucleotidase: surE; 5'-deoxynucleotidase: yfbR; 5'-nucleotidase / UDP-sugar diphosphatase: ushA.
* Deoxyinosine <=> Hypoxanthine. Deoxyinosine + Orthophosphate <=> Hypoxanthine + 2-Deoxy-D-ribose 1-phosphate (R02748, EC 2.4.2.1). Catalysed by purine-nucleoside phosphorylase: xapA, punA; purine-nucleoside phosphorylase: deoD.
* XTP => XDP. XTP + H2O <=> XDP + Orthophosphate (R12589, EC 3.6.1.73). Catalysed by inosine/xanthosine triphosphatase: ETEE_2305, ETEE_2921.
* ITP => IDP. ITP + H2O <=> IDP + Orthophosphate (R00719, EC 3.6.1.73). Catalysed by inosine/xanthosine triphosphatase: ETEE_2305, ETEE_2921.
* IDP <=> ITP. ATP + IDP <=> ADP + ITP (R00722, EC 2.7.4.6). Catalysed by nucleoside-diphosphate kinase: ndk.
* dAMP <=> dADP. ATP + dAMP <=> ADP + dADP (R01547, EC 2.7.4.3). Catalysed by adenylate kinase: adk.
* dAMP => Deoxyadenosine. dAMP + H2O <=> Deoxyadenosine + Orthophosphate (R02088, EC 3.1.3.5, 3.1.3.89). Catalysed by 5'-nucleotidase: ETEE_0720; 5'/3'-nucleotidase: surE; 5'-deoxynucleotidase: yfbR; 5'-nucleotidase / UDP-sugar diphosphatase: ushA.
* Deoxyadenosine => Deoxyinosine. Deoxyadenosine + H2O <=> Deoxyinosine + Ammonia (R02556, EC 3.5.4.4). Catalysed by adenosine deaminase: add.
* Deoxyadenosine <=> Adenine. Deoxyadenosine + Orthophosphate <=> Adenine + 2-Deoxy-D-ribose 1-phosphate (R02557, EC 2.4.2.1). Catalysed by purine-nucleoside phosphorylase: xapA, punA; purine-nucleoside phosphorylase: deoD.

The pathway described above: Nucleotide metabolism - Edwardsiella anguillarum
KEGG pathway ete01232
Class: Pathway map

Modules complete in this genome
* Adenine ribonucleotide biosynthesis, IMP => ADP,ATP (M00049)
* Guanine ribonucleotide biosynthesis, IMP => GDP,GTP (M00050)
* Pyrimidine ribonucleotide biosynthesis, UMP => UDP/UTP,CDP/CTP (M00052)
* Deoxyribonucleotide biosynthesis, ADP/GDP/CDP/UDP => dATP/dGTP/dCTP/dUTP (M00053)
* Pyrimidine deoxyribonucleotide biosynthesis, UDP => dTTP (M00938)
* Guanine ribonucleotide degradation, GMP => Urate (M00959)
* Adenine ribonucleotide degradation, AMP => Urate (M00958)
